. (ModelSEED/MicrobiomeNotebooks): Citrate cycle (TCA cycle)
Organism: Clostridiales bacterium
6 reactions and 5 genes.
The model file names no subsystems; reactions are grouped by the subsystem or pathway that their identifiers have in BiGG, VMH, KEGG or MetaCyc, so a group may be only a fragment of its pathway.

- L-Malate ⇌ H2O + Fumarate in the cytosol. (S)-malate hydro-lyase (fumarate-forming) (EC 4.2.1.2), encoded by JCPJNN_15640 or JCPJNN_15635.
- NADP + Isocitrate ⇌ NADPH + H+ + Oxalosuccinate in the cytosol. Isocitrate:NADP+ oxidoreductase (decarboxylating) (EC 1.1.1.42), encoded by JCPJNN_26460.
- H+ + Oxalosuccinate → CO2 + 2-Oxoglutarate in the cytosol. oxalosuccinate carboxy-lyase (2-oxoglutarate-forming) (EC 1.1.1.42, 4.1.1.-), encoded by JCPJNN_26460.
- Isocitrate ⇌ H2O + cis-Aconitate in the cytosol. isocitrate hydro-lyase (cis-aconitate-forming) (EC 4.2.1.3), encoded by JCPJNN_17595.
- Citrate ⇌ H2O + cis-Aconitate in the cytosol. citrate hydro-lyase (cis-aconitate-forming) (EC 4.2.1.3, 4.2.1.4), encoded by JCPJNN_17595.
- H2O + Acetyl-CoA + Oxaloacetate → CoA + H+ + Citrate in the cytosol. acetyl-CoA:oxaloacetate C-acetyltransferase (thioester-hydrolysing) (EC 2.3.3.1, 2.3.3.16, 2.3.3.3), encoded by JCPJNN_03485.

Genes: JCPJNN_26460, JCPJNN_15640, JCPJNN_15635, JCPJNN_17595, JCPJNN_03485